One subsystem of Staphylococcus aureus subsp. aureus NCTC 8325 (ModelSEED/ProjectNotebooks), a genome-scale metabolic model of Staphylococcus aureus subsp. aureus NCTC 8325: 3 reactions and 3 genes.
The model file names no subsystems; reactions are grouped by the subsystem or pathway that their identifiers have in BiGG, VMH, KEGG or MetaCyc, so a group may be only a fragment of its pathway.

1. L-Glutamate racemase, EC 5.1.1.3
   L-Glutamate <=> D-Glutamate  (cytosol)
   Genes: peg_1059

2. UDP-N-acetylmuramoyl-L-alanine:D-glutamate ligase(ADP-forming), EC 6.3.2.9
   UDP-N-acetylmuramoyl-L-alanine + ATP + D-Glutamate => UDP-N-acetylmuramoyl-L-alanyl-D-glutamate + H+ + ADP + Phosphate  (cytosol)
   Genes: peg_1100

3. UDP-N-acetylmuramate:L-alanine ligase (ADP-forming), EC 6.3.2.8
   UDP-MurNAc + L-Alanine + ATP => UDP-N-acetylmuramoyl-L-alanine + H+ + ADP + Phosphate  (cytosol)
   Genes: peg_1689

Subsystem: D-Glutamine and D-glutamate metabolism